One subsystem of Model Exported from COBRA Toolbox (emilpaulitz/PCM), a genome-scale metabolic model of Arabidopsis thaliana: 3 reactions and 8 genes.

1. L-glutamate:ferredoxin oxidoreductase (transaminating), EC 1.4.7.1
   alpha-Ketoglutarate, 2-Oxoglutarate + Glutamine + 2 H+, proton + 2 Reduced ferredoxin -> 2 Glutamate + 2 Oxidized ferredoxin  (chloroplast)
   Genes: LOC115699366 or LOC115715577 or lcl_NC_044374.1_prot_XP_030500072.1_530 or lcl_NC_044374.1_prot_XP_030500073.1_531 or lcl_NC_044379.1_prot_XP_030482585.1_780

2. Gln synthetase, EC 6.3.1.2
   Adenosine 5-triphosphate + Ammonia + Glutamate -> Adenosine 5-diphosphate + Orthophosphate + Glutamine + H+, proton  (chloroplast)
   Genes: LOC115722196 or lcl_NC_044374.1_prot_XP_030500358.1_1374 or lcl_NC_044376.1_prot_XP_030507192.1_923

3. L-glutamate:NAD+ oxidoreductase (transaminating), EC 1.4.1.14
   NADH + alpha-Ketoglutarate, 2-Oxoglutarate + Glutamine + H+, proton -> NAD+ + 2 Glutamate  (chloroplast)
   Genes: lcl_NC_044374.1_prot_XP_030500072.1_530 or lcl_NC_044374.1_prot_XP_030500073.1_531

Subsystem: MetaCyc:Inorganic Nitrogen Assimilation